Phenylalanine metabolism in an organism or community that the file does not name
Subsystem of FNEB7-bin-4 (celawson87/reverseEcology), a genome-scale metabolic model of an organism or community that the file does not name. It holds 5 reactions and 6 genes.
The model file names no subsystems; reactions are grouped by the subsystem or pathway that their identifiers have in BiGG, VMH, KEGG or MetaCyc, so a group may be only a fragment of its pathway.

- H2O + H+ + 2-Phenylacetamide ⇌ NH3 + PACT in the cytosol. 2-phenylacetamide amidohydrolase (EC 3.5.1.4), encoded by FNEB7-bin-4_CDS_4981.
- L-Phenylalanine + H+ → CO2 + Phenethylamine in the cytosol. L phenylalanine carboxy lyase phenylethylamine forming (EC 4.1.1.28, 4.1.1.53), encoded by FNEB7-bin-4_CDS_4379.
- NAD + (3S)-3-Hydroxyadipyl-CoA ⇌ NADH + H+ + 3-Oxoadipyl-CoA in the cytosol. (S)-3-hydroxyacyl-CoA:NAD+ oxidoreductase (EC 1.1.1.157, 1.1.1.35), encoded by FNEB7-bin-4_CDS_4483 or FNEB7-bin-4_CDS_4483.
- L-Phenylalanine ⇌ NH3 + (E)-Cinnamate in the cytosol. L phenylalanine ammonia lyase trans cinnamate forming (EC 4.3.1.24, 4.3.1.25, 4.3.1.5), encoded by FNEB7-bin-4_CDS_5118.
- 2-Oxoglutarate + L-Phenylalanine ⇌ L-Glutamate + Phenylpyruvate in the cytosol. L-Phenylalanine:2-oxoglutarate aminotransferase (EC 2.6.1.1, 2.6.1.5, 2.6.1.57), encoded by FNEB7-bin-4_CDS_2922 and FNEB7-bin-4_CDS_4088.

Genes: FNEB7-bin-4_CDS_4981, FNEB7-bin-4_CDS_4379, FNEB7-bin-4_CDS_4483, FNEB7-bin-4_CDS_5118, FNEB7-bin-4_CDS_2922, FNEB7-bin-4_CDS_4088